Pentose phosphate pathway in Thermoanaerobacter thermocopriae
Subsystem of KBase model GCF_000025645.1, a genome-scale metabolic model of Thermoanaerobacter thermocopriae. It holds 14 reactions and 24 genes.
The model file names no subsystems; reactions are grouped by the subsystem or pathway that their identifiers have in BiGG, VMH, KEGG or MetaCyc, so a group may be only a fragment of its pathway.

- GLCN => H2O + 2-keto-3-deoxygluconate in the cytosol. D-gluconate hydro-lyase (2-dehydro-3-deoxy-D-gluconate-forming) (EC 4.2.1.140, 4.2.1.39), encoded by THIT_RS00840. KEGG R01538.
- ATP + 2-keto-3-deoxygluconate <=> ADP + H+ + 2-Keto-3-deoxy-6-phosphogluconate in the cytosol. ATP:2-dehydro-3-deoxy-D-gluconate 6-phosphotransferase (EC 2.7.1.178, 2.7.1.45), encoded by THIT_RS00950 and THIT_RS08680. KEGG R01541.
- 2-Keto-3-deoxy-6-phosphogluconate <=> Pyruvate + Glyceraldehyde3-phosphate in the cytosol. 2-dehydro-3-deoxy-D-gluconate-6-phosphate D-glyceraldehyde-3-phosphate-lyase (EC 4.1.2.-, 4.1.2.14), encoded by THIT_RS00940 and THIT_RS00850 and THIT_RS00890 and THIT_RS08630. KEGG R05605.
- Glyceraldehyde3-phosphate + Sedoheptulose7-phosphate <=> D-fructose-6-phosphate + D-Erythrose4-phosphate in the cytosol. sedoheptulose-7-phosphate:D-glyceraldehyde-3-phosphate glyceronetransferase (EC 2.2.1.2), encoded by THIT_RS07930 and THIT_RS08480. KEGG R08575.
- deoxyribose-5-phosphate <=> Acetaldehyde + Glyceraldehyde3-phosphate in the cytosol. 2-deoxy-D-ribose-5-phosphate acetaldehyde-lyase (D-glyceraldehyde-3-phosphate-forming) (EC 4.1.2.4), encoded by THIT_RS04625. KEGG R01066.
- Glyceraldehyde3-phosphate + Sedoheptulose7-phosphate <=> ribose-5-phosphate + D-Xylulose5-phosphate in the cytosol. Sedoheptulose-7-phosphate:D-glyceraldehyde-3-phosphate glycolaldehyde transferase (EC 2.2.1.1), encoded by (THIT_RS09225 and THIT_RS07920) or (THIT_RS07925 and THIT_RS09230). KEGG R01641.
- ribose-5-phosphate <=> D-Ribulose5-phosphate in the cytosol. D-ribose-5-phosphate aldose-ketose-isomerase (EC 5.3.1.6), encoded by THIT_RS00690 and THIT_RS07915. KEGG R01056.
- D-Ribulose5-phosphate <=> D-Xylulose5-phosphate in the cytosol. D-Ribulose-5-phosphate 3-epimerase (EC 5.1.3.1), encoded by THIT_RS06495. KEGG R01529.
- ATP + ribose-5-phosphate <=> AMP + H+ + PRPP in the cytosol. ATP:D-ribose-5-phosphate diphosphotransferase (EC 2.7.6.1), encoded by THIT_RS11195. KEGG R01049.
- Ribose 1-phosphate <=> ribose-5-phosphate in the cytosol. D-Ribose 1,5-phosphomutase (EC 5.4.2.2, 5.4.2.7), encoded by THIT_RS02170. KEGG R01057.
- deoxyribose-1-phosphate <=> deoxyribose-5-phosphate in the cytosol. 2-Deoxy-D-ribose 1-phosphate 1,5-phosphomutase (EC 5.4.2.7), encoded by THIT_RS02170. KEGG R02749.
- ATP + GLCN <=> ADP + H+ + 6-Phospho-D-gluconate in the cytosol. ATP:D-Gluconate 6-phosphotransferase (EC 2.7.1.12), encoded by THIT_RS08700. KEGG R01737.
- NADP + 6-Phospho-D-gluconate => NADPH + CO2 + D-Ribulose5-phosphate in the cytosol. 6-Phospho-D-gluconate:NADP+ 2-oxidoreductase (decarboxylating) (EC 1.1.1.351, 1.1.1.44), encoded by THIT_RS04830 and THIT_RS00900 and THIT_RS08695. KEGG R01528.
- NADP + beta-D-Glucose 6-phosphate <=> NADPH + H+ + 6-phospho-D-glucono-1-5-lactone in the cytosol. beta-D-Glucose-6-phosphate:NADP+ 1-oxoreductase (EC 1.1.1.49), encoded by THIT_RS04835. KEGG R02736.

Genes: THIT_RS00840, THIT_RS00940, THIT_RS00850, THIT_RS00890, THIT_RS08630, THIT_RS00690, THIT_RS07915, THIT_RS00950, THIT_RS08680, THIT_RS06495, THIT_RS07930, THIT_RS08480, THIT_RS02170, THIT_RS04625, THIT_RS11195, THIT_RS04830, THIT_RS00900, THIT_RS08695, THIT_RS09225, THIT_RS07920, THIT_RS07925, THIT_RS09230, THIT_RS08700, THIT_RS04835